One subsystem of Lactobacillus crustorum strain MN047 (Tjmoutinho/Lactobacillus), a genome-scale metabolic model of Companilactobacillus crustorum: 5 reactions and 6 genes.
The model file names no subsystems; reactions are grouped by the subsystem or pathway that their identifiers have in BiGG, VMH, KEGG or MetaCyc, so a group may be only a fragment of its pathway.

reaction | equation | compartment | EC | gene rule | PMID
(3R)-3-Hydroxybutanoyl-CoA hydro-lyase | (R)-3-Hydroxybutanoyl-CoA <=> H2O + Crotonyl-CoA | cytosol | 4.2.1.55 | 392416_._4_._peg_._110 or 392416_._4_._peg_._111 | -
(R)-Glycerate:NAD+ oxidoreductase | NAD + Glycerate <=> NADH + H+ + Tartronate semialdehyde | cytosol | 1.1.1.60 | 392416_._4_._peg_._293 or 392416_._4_._peg_._293 | -
(R)-Glycerate:NADP+ oxidoreductase | NADP + Glycerate <=> NADPH + H+ + Tartronate semialdehyde | cytosol | 1.1.1.60 | 392416_._4_._peg_._293 or 392416_._4_._peg_._293 | -
glycine synthase | NAD + Glycine + Tetrahydrofolate <=> NADH + CO2 + NH3 + 5-10-Methylenetetrahydrofolate | cytosol | 1.4.4.2, 1.8.1.4, 2.1.2.10 | 392416_._4_._peg_._882 | -
hydroxypyruvate carboxy-lyase (glycolaldehyde-forming) | H+ + Hydroxypyruvate <=> CO2 + Glycolaldehyde | cytosol | 4.1.1.40 | 392416_._4_._peg_._1889 or 392416_._4_._peg_._2053 | -

Genes: 392416_._4_._peg_._110, 392416_._4_._peg_._111, 392416_._4_._peg_._293, 392416_._4_._peg_._882, 392416_._4_._peg_._1889, 392416_._4_._peg_._2053

Subsystem: Glyoxylate and dicarboxylate metabolism